Pathway: Methane metabolism - Agrobacterium sp. 13-2099-1-2
KEGG pathway agrz00680
Organism: Agrobacterium sp. 13-2099-1-2 (Prokaryotes > Bacteria > Alphaproteobacteria > Agrobacterium)
Projected from a reference pathway through KEGG orthologs, so not all of it need apply to this organism.
Class: Metabolism > Energy metabolism

[Serine biosynthesis, glycerate-3P => serine (module M00020, complete in this genome)]
1) 3-Phospho-D-glycerate => 3-Phosphonooxypyruvate. 3-Phospho-D-glycerate + NAD+ <=> 3-Phosphonooxypyruvate + NADH + H+ (R01513, EC 1.1.1.95). Catalysed by D-3-phosphoglycerate dehydrogenase / 2-oxoglutarate reductase: serA (A6U84_17190).
2) 3-Phosphonooxypyruvate => O-Phospho-L-serine. O-Phospho-L-serine + 2-Oxoglutarate <=> 3-Phosphonooxypyruvate + L-Glutamate (R04173, EC 2.6.1.52). Catalysed by phosphoserine aminotransferase: A6U84_17195.
3) O-Phospho-L-serine => L-Serine. O-Phospho-L-serine + H2O <=> L-Serine + Orthophosphate (R00582, EC 3.1.3.3). Catalysed by phosphoserine phosphatase: serB (A6U84_08010).

[Further reactions]
Glycine => L-Serine. 5,10-Methylenetetrahydrofolate + Glycine + H2O <=> Tetrahydrofolate + L-Serine (R00945, EC 2.1.2.1). Catalysed by glycine hydroxymethyltransferase: A6U84_04045.
D-Glycerate => 2-Phospho-D-glycerate. D-Glycerate + ATP <=> 2-Phospho-D-glycerate + ADP (R08572, EC 2.7.1.165). Catalysed by glycerate 2-kinase: A6U84_15110.
2-Phospho-D-glycerate <=> Phosphoenolpyruvate. 2-Phospho-D-glycerate <=> Phosphoenolpyruvate + H2O (R00658, EC 4.2.1.11). Catalysed by enolase 1/2/3: eno (A6U84_05125).
Oxaloacetate => (S)-Malate. (S)-Malate + NAD+ <=> Oxaloacetate + NADH + H+ (R00342, EC 1.1.1.37). Catalysed by malate dehydrogenase: mdh (A6U84_11025).
Acetate <=> Acetyl-CoA. ATP + Acetate + CoA <=> AMP + Diphosphate + Acetyl-CoA (R00235, EC 6.2.1.1). Catalysed by acetyl-CoA synthetase: acs (A6U84_11545).
(2R)-3-Sulfolactate => 3-Sulfopyruvate. (2R)-3-Sulfolactate + NAD+ <=> 3-Sulfopyruvate + NADH + H+ (R07136, EC 1.1.1.37). Catalysed by malate dehydrogenase: mdh.
Glycerone phosphate <=> D-Fructose 1,6-bisphosphate. D-Fructose 1,6-bisphosphate <=> Glycerone phosphate + D-Glyceraldehyde 3-phosphate (R01068, EC 4.1.2.13). Catalysed by fructose-bisphosphate aldolase, class I: A6U84_17370.
L-Serine => 5,10-Methylenetetrahydromethanopterin. L-Serine + 5,6,7,8-Tetrahydromethanopterin <=> 5,10-Methylenetetrahydromethanopterin + Glycine + H2O (R09099, EC 2.1.2.1). Catalysed by glycine hydroxymethyltransferase: A6U84_04045.
2-Phospho-D-glycerate <=> 3-Phospho-D-glycerate (R01518, EC 5.4.2.12). Catalysed by 2,3-bisphosphoglycerate-independent phosphoglycerate mutase: gpmI (A6U84_16360).
Formate => CO2. Formate + NAD+ <=> H+ + CO2 + NADH (R00519, EC 1.17.1.9). Catalysed by formate dehydrogenase major subunit: fdhF (A6U84_21950); formate dehydrogenase iron-sulfur subunit: A6U84_21945; formate dehydrogenase subunit gamma: A6U84_21940.
Formaldehyde => Formate. Formaldehyde + NAD+ + H2O <=> Formate + NADH + H+ (R00604, EC 1.2.1.46). Catalysed by glutathione-independent formaldehyde dehydrogenase: fdhA (A6U84_05900).
S-(Hydroxymethyl)glutathione => S-Formylglutathione. S-(Hydroxymethyl)glutathione + NAD+ <=> S-Formylglutathione + NADH + H+ (R06983, EC 1.1.1.284). Catalysed by S-(hydroxymethyl)glutathione dehydrogenase / alcohol dehydrogenase: A6U84_06365, A6U84_23060.
S-Formylglutathione => Formate. S-Formylglutathione + H2O <=> Formate + Glutathione (R00527, EC 3.1.2.12). Catalysed by S-formylglutathione hydrolase: fghA (A6U84_05370).
Methylamine => N-Methyl-L-glutamate. Methylamine + L-Glutamate <=> Ammonia + N-Methyl-L-glutamate (R01586, EC 2.1.1.21). Catalysed by methylamine---glutamate N-methyltransferase subunit A: A6U84_17825; methylamine---glutamate N-methyltransferase subunit B: A6U84_17820; methylamine---glutamate N-methyltransferase subunit C: A6U84_17815.
N-Methyl-L-glutamate => Formaldehyde. N-Methyl-L-glutamate + Acceptor + H2O <=> L-Glutamate + Formaldehyde + Reduced acceptor (R00609, EC 1.5.99.5). Catalysed by methylglutamate dehydrogenase subunit A: A6U84_20040; methylglutamate dehydrogenase subunit B: A6U84_20035; methylglutamate dehydrogenase subunit C: A6U84_20030.

[Modules complete in this genome]
Serine biosynthesis, glycerate-3P => serine (M00020)
